One subsystem of AGORA2 Cutibacterium acnes HL053PA1, a genome-scale metabolic model of Cutibacterium acnes HL053PA1, version 2.01: 117 reactions and 10 genes.

reaction | equation | compartment | EC | gene rule | PMID
2-methylpropionyl-ACPmalonyl-[acyl-carrier-protein] C-acyltransferase (decarboxylating) | 2-methylpropionyl-ACP,isobutyryl-ACP + proton + Malonyl-[acyl-carrier protein] → 4-methyl-3-oxo-pentanoyl-ACP + acyl carrier protein + Carbon dioxide | cytosol | 2.3.1.41 | HMPREF9564_RS02725 and HMPREF9564_RS02715 | -
4-methyl-3-oxo-pentanoyl-ACPNADP+ oxidoreductase | 4-methyl-3-oxo-pentanoyl-ACP + proton + Nicotinamide adenine dinucleotide phosphate - reduced ⇌ 4-methyl-3-hydroxy-pentanoyl-ACP + Nicotinamide adenine dinucleotide phosphate | cytosol | 1.1.1.100 | HMPREF9564_RS06135 or HMPREF9564_RS00955 or HMPREF9564_RS10115 | -
3-methylbutanoyl-ACPmalonyl-[acyl-carrier-protein] C-acyltransferase (decarboxylating) | 3-methylbutanoyl-ACP,isovaleryl-ACP + proton + Malonyl-[acyl-carrier protein] → 5-methyl-3-oxo-hexanoyl-ACP + acyl carrier protein + Carbon dioxide | cytosol | 2.3.1.41 | HMPREF9564_RS02715 and HMPREF9564_RS02725 | -
5-methyl-3-oxo-hexanoyl-ACPNADP+ oxidoreductase | 5-methyl-3-oxo-hexanoyl-ACP + proton + Nicotinamide adenine dinucleotide phosphate - reduced ⇌ 5-methyl-3-hydroxy-hexanoyl-ACP + Nicotinamide adenine dinucleotide phosphate | cytosol | 1.1.1.100 | HMPREF9564_RS06135 or HMPREF9564_RS00955 or HMPREF9564_RS10115 | -
5-methyl-3-hydroxy-hexanoyl-ACP hydro-lyase | 5-methyl-3-hydroxy-hexanoyl-ACP → 5-methyl-trans-hex-2-enoyl-ACP + Water | cytosol | 4.2.1.59 | - | -
5-methyl-trans-hex-2-enoyl-ACPNAD+ oxidoreductase (A-specific) | 5-methyl-trans-hex-2-enoyl-ACP + proton + Nicotinamide adenine dinucleotide - reduced → 5-methyl-hexanoyl-ACP + Nicotinamide adenine dinucleotide | cytosol | 1.3.1.9 | HMPREF9564_RS06130 | -
5-methyl-hexanoyl-ACPmalonyl-[acyl-carrier-protein] C-acyltransferase (decarboxylating) | 5-methyl-hexanoyl-ACP + proton + Malonyl-[acyl-carrier protein] → 7-methyl-3-oxo-octanoyl-ACP + acyl carrier protein + Carbon dioxide | cytosol | 2.3.1.41 | HMPREF9564_RS02715 and HMPREF9564_RS02725 | -
7-methyl-3-oxo-octanoyl-ACPNADP+ oxidoreductase | 7-methyl-3-oxo-octanoyl-ACP + proton + Nicotinamide adenine dinucleotide phosphate - reduced ⇌ 7-methyl-3-hydroxy-octanoyl-ACP + Nicotinamide adenine dinucleotide phosphate | cytosol | 1.1.1.100 | HMPREF9564_RS00955 or HMPREF9564_RS06135 or HMPREF9564_RS10115 | -
7-methyl-3-hydroxy-octanoyl-ACP hydro-lyase | 7-methyl-3-hydroxy-octanoyl-ACP → 7-methyl-trans-oct-2-enoyl-ACP + Water | cytosol | 4.2.1.59 | - | -
7-methyl-trans-oct-2-enoyl-ACPNAD+ oxidoreductase (A-specific) | 7-methyl-trans-oct-2-enoyl-ACP + proton + Nicotinamide adenine dinucleotide - reduced → 7-methyl-octanoyl-ACP + Nicotinamide adenine dinucleotide | cytosol | 1.3.1.9 | HMPREF9564_RS06130 | -
7-methyl-octanoyl-ACPmalonyl-[acyl-carrier-protein] C-acyltransferase (decarboxylating) | 7-methyl-octanoyl-ACP + proton + Malonyl-[acyl-carrier protein] → 9-methyl-3-oxo-decanoyl-ACP + acyl carrier protein + Carbon dioxide | cytosol | 2.3.1.41 | HMPREF9564_RS02715 and HMPREF9564_RS02725 | -
9-methyl-3-oxo-decanoyl-ACPNADP+ oxidoreductase | 9-methyl-3-oxo-decanoyl-ACP + proton + Nicotinamide adenine dinucleotide phosphate - reduced ⇌ 9-methyl-3-hydroxy-decanoyl-ACP + Nicotinamide adenine dinucleotide phosphate | cytosol | 1.1.1.100 | HMPREF9564_RS06135 or HMPREF9564_RS00955 or HMPREF9564_RS10115 | -
9-methyl-3-hydroxy-decanoyl-ACP hydro-lyase | 9-methyl-3-hydroxy-decanoyl-ACP → 9-methyl-trans-dec-2-enoyl-ACP + Water | cytosol | 4.2.1.59 | - | -
9-methyl-trans-dec-2-enoyl-ACPNAD+ oxidoreductase (A-specific) | 9-methyl-trans-dec-2-enoyl-ACP + proton + Nicotinamide adenine dinucleotide - reduced → 9-methyl-decanoyl-ACP + Nicotinamide adenine dinucleotide | cytosol | 1.3.1.9 | HMPREF9564_RS06130 | -
9-methyl-decanoyl-ACPmalonyl-[acyl-carrier-protein] C-acyltransferase (decarboxylating) | 9-methyl-decanoyl-ACP + proton + Malonyl-[acyl-carrier protein] → 11-methyl-3-oxo-dodecanoyl-ACP + acyl carrier protein + Carbon dioxide | cytosol | 2.3.1.41 | HMPREF9564_RS02715 and HMPREF9564_RS02725 | -
11-methyl-3-oxo-dodecanoyl-ACPNADP+ oxidoreductase | 11-methyl-3-oxo-dodecanoyl-ACP + proton + Nicotinamide adenine dinucleotide phosphate - reduced ⇌ 11-methyl-3-hydroxy-dodecanoyl-ACP + Nicotinamide adenine dinucleotide phosphate | cytosol | 1.1.1.100 | HMPREF9564_RS10115 or HMPREF9564_RS00955 or HMPREF9564_RS06135 | -
11-methyl-3-hydroxy-dodecanoyl-ACP hydro-lyase | 11-methyl-3-hydroxy-dodecanoyl-ACP → 11-methyl-trans-dodec-2-enoyl-ACP + Water | cytosol | 4.2.1.59 | - | -
11-methyl-trans-dodec-2-enoyl-ACPNAD+ oxidoreductase (A-specific) | 11-methyl-trans-dodec-2-enoyl-ACP + proton + Nicotinamide adenine dinucleotide - reduced → 11-methyl-dodecanoyl-ACP + Nicotinamide adenine dinucleotide | cytosol | 1.3.1.9 | HMPREF9564_RS06130 | -
11-methyl-dodecanoyl-ACPmalonyl-[acyl-carrier-protein] C-acyltransferase (decarboxylating) | 11-methyl-dodecanoyl-ACP + proton + Malonyl-[acyl-carrier protein] → 13-methyl-3-oxo-tetra-decanoyl-ACP + acyl carrier protein + Carbon dioxide | cytosol | 2.3.1.41 | HMPREF9564_RS02715 and HMPREF9564_RS02725 | -
13-methyl-3-oxo-tetra-decanoyl-ACPNADP+ oxidoreductase | 13-methyl-3-oxo-tetra-decanoyl-ACP + proton + Nicotinamide adenine dinucleotide phosphate - reduced ⇌ 13-methyl-3-hydroxy-tetra-decanoyl-ACP + Nicotinamide adenine dinucleotide phosphate | cytosol | 1.1.1.100 | HMPREF9564_RS06135 or HMPREF9564_RS00955 or HMPREF9564_RS10115 | -
13-methyl-3-hydroxy-tetra-decanoyl-ACP hydro-lyase | 13-methyl-3-hydroxy-tetra-decanoyl-ACP → 13-methyl-trans-tetra-dec-2-enoyl-ACP + Water | cytosol | 4.2.1.59 | - | -
13-methyl-trans-tetra-dec-2-enoyl-ACPNAD+ oxidoreductase (A-specific) | 13-methyl-trans-tetra-dec-2-enoyl-ACP + proton + Nicotinamide adenine dinucleotide - reduced → 13-methyl-tetra-decanoyl-ACP + Nicotinamide adenine dinucleotide | cytosol | 1.3.1.9 | HMPREF9564_RS06130 | -
13-methyl-tetra-decanoyl-ACPmalonyl-[acyl-carrier-protein] C-acyltransferase (decarboxylating) | 13-methyl-tetra-decanoyl-ACP + proton + Malonyl-[acyl-carrier protein] → 15-methyl-3-oxo-hexa-decanoyl-ACP + acyl carrier protein + Carbon dioxide | cytosol | 2.3.1.41 | HMPREF9564_RS02725 and HMPREF9564_RS02715 | -
15-methyl-3-oxo-hexa-decanoyl-ACPNADP+ oxidoreductase | 15-methyl-3-oxo-hexa-decanoyl-ACP + proton + Nicotinamide adenine dinucleotide phosphate - reduced ⇌ 15-methyl-3-hydroxy-hexa-decanoyl-ACP + Nicotinamide adenine dinucleotide phosphate | cytosol | 1.1.1.100 | HMPREF9564_RS00955 or HMPREF9564_RS06135 or HMPREF9564_RS10115 | -
15-methyl-3-hydroxy-hexa-decanoyl-ACP hydro-lyase | 15-methyl-3-hydroxy-hexa-decanoyl-ACP → 15-methyl-trans-hexa-dec-2-enoyl-ACP + Water | cytosol | 4.2.1.59 | - | -
15-methyl-trans-hexa-dec-2-enoyl-ACPNAD+ oxidoreductase (A-specific) | 15-methyl-trans-hexa-dec-2-enoyl-ACP + proton + Nicotinamide adenine dinucleotide - reduced → 15-methyl-hexa-decanoyl-ACP + Nicotinamide adenine dinucleotide | cytosol | 1.3.1.9 | HMPREF9564_RS06130 | -
4-methyl-3-oxo-hexanoyl-ACPmalonyl-[acyl-carrier-protein] C-acyltransferase (decarboxylating) | 2-methylbutanoyl-ACP,2-methylbutyryl-ACP + proton + Malonyl-[acyl-carrier protein] → 4-methyl-3-oxo-hexanoyl-ACP + acyl carrier protein + Carbon dioxide | cytosol | 2.3.1.41 | HMPREF9564_RS02725 and HMPREF9564_RS02715 | -
4-methyl-3-oxo-hexanoyl-ACPNADP+ oxidoreductase | 4-methyl-3-oxo-hexanoyl-ACP + proton + Nicotinamide adenine dinucleotide phosphate - reduced ⇌ 4-methyl-3-hydroxy-hexanoyl-ACP + Nicotinamide adenine dinucleotide phosphate | cytosol | 1.1.1.100 | HMPREF9564_RS10115 or HMPREF9564_RS00955 or HMPREF9564_RS06135 | -
4-methyl-3-hydroxy-hexanoyl-ACP hydro-lyase | 4-methyl-3-hydroxy-hexanoyl-ACP → 4-methyl-trans-hex-2-enoyl-ACP + Water | cytosol | 4.2.1.59 | - | -
4-methyl-trans-hex-2-enoyl-ACPNAD+ oxidoreductase (A-specific) | 4-methyl-trans-hex-2-enoyl-ACP + proton + Nicotinamide adenine dinucleotide - reduced → 4-methyl-hexanoyl-ACP + Nicotinamide adenine dinucleotide | cytosol | 1.3.1.9 | HMPREF9564_RS06130 | -
4-methyl-hexanoyl-ACPmalonyl-[acyl-carrier-protein] C-acyltransferase (decarboxylating) | 4-methyl-hexanoyl-ACP + proton + Malonyl-[acyl-carrier protein] → 6-methyl-3-oxo-octanoyl-ACP + acyl carrier protein + Carbon dioxide | cytosol | 2.3.1.41 | HMPREF9564_RS02725 and HMPREF9564_RS02715 | -
6-methyl-3-oxo-octanoyl-ACPNADP+ oxidoreductase | 6-methyl-3-oxo-octanoyl-ACP + proton + Nicotinamide adenine dinucleotide phosphate - reduced ⇌ 6-methyl-3-hydroxy-octanoyl-ACP + Nicotinamide adenine dinucleotide phosphate | cytosol | 1.1.1.100 | HMPREF9564_RS10115 or HMPREF9564_RS06135 or HMPREF9564_RS00955 | -
6-methyl-3-hydroxy-octanoyl-ACP hydro-lyase | 6-methyl-3-hydroxy-octanoyl-ACP → 6-methyl-trans-oct-2-enoyl-ACP + Water | cytosol | 4.2.1.59 | - | -
6-methyl-trans-oct-2-enoyl-ACPNAD+ oxidoreductase (A-specific) | 6-methyl-trans-oct-2-enoyl-ACP + proton + Nicotinamide adenine dinucleotide - reduced → 6-methyl-octanoyl-ACP + Nicotinamide adenine dinucleotide | cytosol | 1.3.1.9 | HMPREF9564_RS06130 | -
6-methyl-octanoyl-ACPmalonyl-[acyl-carrier-protein] C-acyltransferase (decarboxylating) | 6-methyl-octanoyl-ACP + proton + Malonyl-[acyl-carrier protein] → 8-methyl-3-oxo-decanoyl-ACP + acyl carrier protein + Carbon dioxide | cytosol | 2.3.1.41 | HMPREF9564_RS02715 and HMPREF9564_RS02725 | -
8-methyl-3-oxo-decanoyl-ACPNADP+ oxidoreductase | 8-methyl-3-oxo-decanoyl-ACP + proton + Nicotinamide adenine dinucleotide phosphate - reduced ⇌ 8-methyl-3-hydroxy-decanoyl-ACP + Nicotinamide adenine dinucleotide phosphate | cytosol | 1.1.1.100 | HMPREF9564_RS06135 or HMPREF9564_RS00955 or HMPREF9564_RS10115 | -
8-methyl-3-hydroxy-decanoyl-ACP hydro-lyase | 8-methyl-3-hydroxy-decanoyl-ACP → 8-methyl-trans-dec-2-enoyl-ACP + Water | cytosol | 4.2.1.59 | - | -
8-methyl-trans-dec-2-enoyl-ACPNAD+ oxidoreductase (A-specific) | 8-methyl-trans-dec-2-enoyl-ACP + proton + Nicotinamide adenine dinucleotide - reduced → 8-methyl-decanoyl-ACP + Nicotinamide adenine dinucleotide | cytosol | 1.3.1.9 | HMPREF9564_RS06130 | -
8-methyl-decanoyl-ACPmalonyl-[acyl-carrier-protein] C-acyltransferase (decarboxylating) | 8-methyl-decanoyl-ACP + proton + Malonyl-[acyl-carrier protein] → 10-methyl-3-oxo-dodecanoyl-ACP + acyl carrier protein + Carbon dioxide | cytosol | 2.3.1.41 | HMPREF9564_RS02715 and HMPREF9564_RS02725 | -
10-methyl-3-oxo-dodecanoyl-ACPNADP+ oxidoreductase | 10-methyl-3-oxo-dodecanoyl-ACP + proton + Nicotinamide adenine dinucleotide phosphate - reduced ⇌ 10-methyl-3-hydroxy-dodecanoyl-ACP + Nicotinamide adenine dinucleotide phosphate | cytosol | 1.1.1.100 | HMPREF9564_RS10115 or HMPREF9564_RS06135 or HMPREF9564_RS00955 | -
10-methyl-3-hydroxy-dodecanoyl-ACP hydro-lyase | 10-methyl-3-hydroxy-dodecanoyl-ACP → 10-methyl-trans-dodec-2-enoyl-ACP + Water | cytosol | 4.2.1.59 | - | -
10-methyl-trans-dodec-2-enoyl-ACPNAD+ oxidoreductase (A-specific) | 10-methyl-trans-dodec-2-enoyl-ACP + proton + Nicotinamide adenine dinucleotide - reduced → 10-methyl-dodecanoyl-ACP + Nicotinamide adenine dinucleotide | cytosol | 1.3.1.9 | HMPREF9564_RS06130 | -
10-methyl-dodecanoyl-ACPmalonyl-[acyl-carrier-protein] C-acyltransferase (decarboxylating) | 10-methyl-dodecanoyl-ACP + proton + Malonyl-[acyl-carrier protein] → 12-methyl-3-oxo-tetra-decanoyl-ACP + acyl carrier protein + Carbon dioxide | cytosol | 2.3.1.41 | HMPREF9564_RS02715 and HMPREF9564_RS02725 | -
12-methyl-3-oxo-tetra-decanoyl-ACPNADP+ oxidoreductase | 12-methyl-3-oxo-tetra-decanoyl-ACP + proton + Nicotinamide adenine dinucleotide phosphate - reduced ⇌ 12-methyl-3-hydroxy-tetra-decanoyl-ACP + Nicotinamide adenine dinucleotide phosphate | cytosol | 1.1.1.100 | HMPREF9564_RS00955 or HMPREF9564_RS06135 or HMPREF9564_RS10115 | -
12-methyl-3-hydroxy-tetra-decanoyl-ACP hydro-lyase | 12-methyl-3-hydroxy-tetra-decanoyl-ACP → 12-methyl-trans-tetra-dec-2-enoyl-ACP + Water | cytosol | 4.2.1.59 | - | -
12-methyl-trans-tetra-dec-2-enoyl-ACPNAD+ oxidoreductase (A-specific) | 12-methyl-trans-tetra-dec-2-enoyl-ACP + proton + Nicotinamide adenine dinucleotide - reduced → 12-methyl-tetra-decanoyl-ACP + Nicotinamide adenine dinucleotide | cytosol | 1.3.1.9 | HMPREF9564_RS06130 | -
12-methyl-tetra-decanoyl-ACPmalonyl-[acyl-carrier-protein] C-acyltransferase (decarboxylating) | 12-methyl-tetra-decanoyl-ACP + proton + Malonyl-[acyl-carrier protein] → 14-methyl-3-oxo-hexa-decanoyl-ACP + acyl carrier protein + Carbon dioxide | cytosol | 2.3.1.41 | HMPREF9564_RS02725 and HMPREF9564_RS02715 | -
14-methyl-3-oxo-hexa-decanoyl-ACPNADP+ oxidoreductase | 14-methyl-3-oxo-hexa-decanoyl-ACP + proton + Nicotinamide adenine dinucleotide phosphate - reduced ⇌ 14-methyl-3-hydroxy-hexa-decanoyl-ACP + Nicotinamide adenine dinucleotide phosphate | cytosol | 1.1.1.100 | HMPREF9564_RS10115 or HMPREF9564_RS06135 or HMPREF9564_RS00955 | -
14-methyl-3-hydroxy-hexa-decanoyl-ACP hydro-lyase | 14-methyl-3-hydroxy-hexa-decanoyl-ACP → 14-methyl-trans-hexa-dec-2-enoyl-ACP + Water | cytosol | 4.2.1.59 | - | -
14-methyl-trans-hexa-dec-2-enoyl-ACPNAD+ oxidoreductase (A-specific) | 14-methyl-trans-hexa-dec-2-enoyl-ACP + proton + Nicotinamide adenine dinucleotide - reduced → 14-methyl-hexa-decanoyl-ACP + Nicotinamide adenine dinucleotide | cytosol | 1.3.1.9 | HMPREF9564_RS06130 | -
10-methyl-trans-undec-2-enoyl-ACPNAD+ oxidoreductase (A-specific) | 10-methyl-trans-undec-2-enoyl-ACP + proton + Nicotinamide adenine dinucleotide - reduced → 10-methyl-undecanoyl-ACP + Nicotinamide adenine dinucleotide | cytosol | 1.3.1.9 | HMPREF9564_RS06130 | -
10-methyl-undecanoyl-ACPmalonyl-[acyl-carrier-protein] C-acyltransferase (decarboxylating) | 10-methyl-undecanoyl-ACP + proton + Malonyl-[acyl-carrier protein] → 12-methyl-3-oxo-tridecanoyl-ACP + acyl carrier protein + Carbon dioxide | cytosol | 2.3.1.41 | HMPREF9564_RS02715 and HMPREF9564_RS02725 | -
12-methyl-3-oxo-tridecanoyl-ACPNADP+ oxidoreductase | 12-methyl-3-oxo-tridecanoyl-ACP + proton + Nicotinamide adenine dinucleotide phosphate - reduced ⇌ 12-methyl-3-hydroxy-tridecanoyl-ACP + Nicotinamide adenine dinucleotide phosphate | cytosol | 1.1.1.100 | HMPREF9564_RS00955 or HMPREF9564_RS06135 or HMPREF9564_RS10115 | -
12-methyl-trans-tridec-2-enoyl-ACPNAD+ oxidoreductase (A-specific) | 12-methyl-trans-tridec-2-enoyl-ACP + proton + Nicotinamide adenine dinucleotide - reduced → 12-methyl-tridecanoyl-ACP + Nicotinamide adenine dinucleotide | cytosol | 1.3.1.9 | HMPREF9564_RS06130 | -
12-methyl-tridecanoyl-ACPmalonyl-[acyl-carrier-protein] C-acyltransferase (decarboxylating) | 12-methyl-tridecanoyl-ACP + proton + Malonyl-[acyl-carrier protein] → 14-methyl-3-oxo-pentadecanoyl-ACP + acyl carrier protein + Carbon dioxide | cytosol | 2.3.1.41 | HMPREF9564_RS02715 and HMPREF9564_RS02725 | -
14-methyl-3-oxo-pentadecanoyl-ACPNADP+ oxidoreductase | 14-methyl-3-oxo-pentadecanoyl-ACP + proton + Nicotinamide adenine dinucleotide phosphate - reduced ⇌ 14-methyl-3-hydroxy-pentadecanoyl-ACP + Nicotinamide adenine dinucleotide phosphate | cytosol | 1.1.1.100 | HMPREF9564_RS10115 or HMPREF9564_RS00955 or HMPREF9564_RS06135 | -
14-methyl-trans-pentadec-2-enoyl-ACPNAD+ oxidoreductase (A-specific) | 14-methyl-trans-pentadec-2-enoyl-ACP + proton + Nicotinamide adenine dinucleotide - reduced → 14-methyl-pentadecanoyl-ACP + Nicotinamide adenine dinucleotide | cytosol | 1.3.1.9 | HMPREF9564_RS06130 | -
4-methyl-trans-pent-2-enoyl-ACPNAD+ oxidoreductase (A-specific) | 4-methyl-trans-pent-2-enoyl-ACP + proton + Nicotinamide adenine dinucleotide - reduced → 4-methyl-pentanoyl-ACP + Nicotinamide adenine dinucleotide | cytosol | 1.3.1.9 | HMPREF9564_RS06130 | -
4-methyl-pentanoyl-ACPmalonyl-[acyl-carrier-protein] C-acyltransferase (decarboxylating) | 4-methyl-pentanoyl-ACP + proton + Malonyl-[acyl-carrier protein] → 6-methyl-3-oxo-heptanoyl-ACP + acyl carrier protein + Carbon dioxide | cytosol | 2.3.1.41 | HMPREF9564_RS02725 and HMPREF9564_RS02715 | -
6-methyl-3-oxo-heptanoyl-ACPNADP+ oxidoreductase | 6-methyl-3-oxo-heptanoyl-ACP + proton + Nicotinamide adenine dinucleotide phosphate - reduced ⇌ 6-methyl-3-hydroxy-heptanoyl-ACP + Nicotinamide adenine dinucleotide phosphate | cytosol | 1.1.1.100 | HMPREF9564_RS10115 or HMPREF9564_RS06135 or HMPREF9564_RS00955 | -
6-methyl-trans-hept-2-enoyl-ACPNAD+ oxidoreductase (A-specific) | 6-methyl-trans-hept-2-enoyl-ACP + proton + Nicotinamide adenine dinucleotide - reduced → 6-methyl-heptanoyl-ACP + Nicotinamide adenine dinucleotide | cytosol | 1.3.1.9 | HMPREF9564_RS06130 | -
6-methyl-heptanoyl-ACPmalonyl-[acyl-carrier-protein] C-acyltransferase (decarboxylating) | 6-methyl-heptanoyl-ACP + proton + Malonyl-[acyl-carrier protein] → 8-methyl-3-oxo-nonanoyl-ACP + acyl carrier protein + Carbon dioxide | cytosol | 2.3.1.41 | HMPREF9564_RS02725 and HMPREF9564_RS02715 | -
8-methyl-3-oxo-nonanoyl-ACPNADP+ oxidoreductase | 8-methyl-3-oxo-nonanoyl-ACP + proton + Nicotinamide adenine dinucleotide phosphate - reduced ⇌ 8-methyl-3-hydroxy-nonanoyl-ACP + Nicotinamide adenine dinucleotide phosphate | cytosol | 1.1.1.100 | HMPREF9564_RS00955 or HMPREF9564_RS06135 or HMPREF9564_RS10115 | -
8-methyl-trans-non-2-enoyl-ACPNAD+ oxidoreductase (A-specific) | 8-methyl-trans-non-2-enoyl-ACP + proton + Nicotinamide adenine dinucleotide - reduced → 8-methyl-nonanoyl-ACP + Nicotinamide adenine dinucleotide | cytosol | 1.3.1.9 | HMPREF9564_RS06130 | -
8-methyl-nonanoyl-ACPmalonyl-[acyl-carrier-protein] C-acyltransferase (decarboxylating) | 8-methyl-nonanoyl-ACP + proton + Malonyl-[acyl-carrier protein] → 10-methyl-3-oxo-undecanoyl-ACP + acyl carrier protein + Carbon dioxide | cytosol | 2.3.1.41 | HMPREF9564_RS02715 and HMPREF9564_RS02725 | -
10-methyl-3-oxo-undecanoyl-ACPNADP+ oxidoreductase | 10-methyl-3-oxo-undecanoyl-ACP + proton + Nicotinamide adenine dinucleotide phosphate - reduced ⇌ 10-methyl-3-hydroxy-undecanoyl-ACP + Nicotinamide adenine dinucleotide phosphate | cytosol | 1.1.1.100 | HMPREF9564_RS00955 or HMPREF9564_RS06135 or HMPREF9564_RS10115 | -
3-hydroxyacyl-CoA dehydratase (3-hydroxybutanoyl-CoA) | (S)-3-hydroxybutanoyl-CoA(4-) ⇌ crotonoyl-CoA(4-) + Water | cytosol | 4.2.1.17 | WP_002515985.1 | -
3-hydroxyacyl-CoA dehydratase (3-hydroxyisobutyryl-CoA) | 2-Methylprop-2-enoyl-CoA + Water → (S)-3-Hydroxyisobutyryl-CoA | cytosol | 4.2.1.17 | WP_002515985.1 | -
3-hydroxyacyl-CoA dehydratase (3-hydroxyoctanoyl-CoA) | (S)-3-Hydroxyoctanoyl-CoA ⇌ Water + trans-Oct-2-enoyl-CoA | cytosol | 4.2.1.17 | WP_002515985.1 | -
3-hydroxyacyl-CoA dehydratase (3-hydroxydecanoyl-CoA) | (S)-3-Hydroxydecanoyl-CoA ⇌ trans-Dec-2-enoyl-CoA + Water | cytosol | 4.2.1.17 | WP_002515985.1 | -
3-hydroxyacyl-CoA dehydratase (3-hydroxydodecanoyl-CoA) | (S)-3-Hydroxydodecanoyl-CoA ⇌ trans-Dodec-2-enoyl-CoA + Water | cytosol | 4.2.1.17 | WP_002515985.1 | -
3-hydroxyacyl-CoA dehydratase (3-hydroxytetradecanoyl-CoA) | (S)-3-Hydroxytetradecanoyl-CoA ⇌ Water + trans-Tetradec-2-enoyl-CoA | cytosol | 4.2.1.17 | WP_002515985.1 | -
3-hydroxyacyl-CoA dehydratase (3-hydroxyhexadecanoyl-CoA) | (S)-3-Hydroxyhexadecanoyl-CoA ⇌ Water + trans-Hexadec-2-enoyl-CoA | cytosol | 4.2.1.17 | WP_002515985.1 | -
2-Methylprop-2-enoyl-CoA (2-Methylbut-2-enoyl-CoA) | 2-methylcrotonoyl-CoA(4-) + Water ⇌ (2S,3S)-3-hydroxy-2-methylbutanoyl-CoA(4-) | cytosol | 4.2.1.17 | WP_002515985.1 | -
Fatty-Acid- Coenzyme A Ligase (Tetradecanoate) | ATP + Coenzyme A + tetradecanoate (n-C14:0) → AMP + Diphosphate + Tetradecanoyl-CoA (n-C14:0CoA) | cytosol | 6.2.1.3 | HMPREF9564_RS06475 or HMPREF9564_RS11375 or HMPREF9564_RS00535 | -
C160 Fatty Acid Activation | ATP + Coenzyme A + Hexadecanoate (n-C16:0) → AMP + Palmitoyl-CoA (n-C16:0CoA) + Diphosphate | cytosol | 6.2.1.3 | HMPREF9564_RS06475 or HMPREF9564_RS00535 or HMPREF9564_RS11375 | -
Fatty-Acid- Coenzyme A Ligase (Hexadecenoate) | ATP + Coenzyme A + Hexadecenoate (n-C16:1) ⇌ AMP + Hexadecenoyl-CoA (n-C16:1CoA) + Diphosphate | cytosol | - | HMPREF9564_RS11375 or HMPREF9564_RS00535 or HMPREF9564_RS06475 | -
C180 Fatty Acid Activation | ATP + Coenzyme A + octadecanoate (n-C18:0) → AMP + Diphosphate + Stearoyl-CoA (n-C18:0CoA) | cytosol | 6.2.1.3 | HMPREF9564_RS06475 or HMPREF9564_RS11375 or HMPREF9564_RS00535 | -
C181 Fatty Acid Activation | ATP + Coenzyme A + octadecenoate (n-C18:1) → AMP + Octadecenoyl-CoA (n-C18:1CoA) + Diphosphate | cytosol | 6.2.1.3 | HMPREF9564_RS00535 or HMPREF9564_RS11375 or HMPREF9564_RS06475 | -
fatty-acid--CoA ligase (ANTEISO15) | ATP + Coenzyme A + Fatty acid (Anteiso-C15:0) ⇌ fa4coa,Anteiso-C15:0 CoA Anteisopentadecanoyl-CoA + AMP + Diphosphate | cytosol | 6.2.1.3 | HMPREF9564_RS11375 or HMPREF9564_RS00535 or HMPREF9564_RS06475 | -
fatty-acid--CoA ligase (ANTEISO17) | ATP + Coenzyme A + Fatty acid (Anteiso-C17:0) ⇌ fa12coa,Anteiso-C17:0 CoA Anteisoheptadecanoyl-CoA + AMP + Diphosphate | cytosol | 6.2.1.3 | HMPREF9564_RS06475 or HMPREF9564_RS00535 or HMPREF9564_RS11375 | -
fatty-acid--CoA ligase (ISO14) | ATP + Coenzyme A + Fatty acid (Iso-C14:0) ⇌ AMP + fa1coa,Iso-C14:0 CoA Isotetradecanoyl-CoA + Diphosphate | cytosol | 6.2.1.3 | HMPREF9564_RS00535 or HMPREF9564_RS11375 or HMPREF9564_RS06475 | -
fatty-acid--CoA ligase (ISO15) | ATP + Coenzyme A + Fatty acid (Iso-C15:0) ⇌ AMP + fa3coa,Iso-C15:0 CoA Isopentadecanoyl-CoA + Diphosphate | cytosol | 6.2.1.3 | HMPREF9564_RS06475 or HMPREF9564_RS11375 or HMPREF9564_RS00535 | -
fatty-acid--CoA ligase (ISO16) | ATP + Coenzyme A + Fatty acid (iso-C16:0) ⇌ AMP + fa6coa,Iso-C16:0 CoA Isohexadecanoyl-CoA + Diphosphate | cytosol | 6.2.1.3 | HMPREF9564_RS11375 or HMPREF9564_RS00535 or HMPREF9564_RS06475 | -
fatty-acid--CoA ligase (ISO17) | ATP + Coenzyme A + Fatty acid (Iso-C17:0) ⇌ AMP + fa11coa, Iso-C17:0 CoA Isoheptadecanoyl-CoA + Diphosphate | cytosol | 6.2.1.3 | HMPREF9564_RS06475 or HMPREF9564_RS00535 or HMPREF9564_RS11375 | -
beta-ketoacyl-ACP synthase | Acetyl-ACP + proton + Malonyl-[acyl-carrier protein] → acyl carrier protein + Acetoacetyl-ACP + Carbon dioxide | cytosol | 2.3.1.41 | HMPREF9564_RS02715 and HMPREF9564_RS02725 | -
3-oxoacyl-[acyl-carrier-protein] reductase (n-C4:0) | Acetoacetyl-ACP + proton + Nicotinamide adenine dinucleotide phosphate - reduced ⇌ (3R)-3-Hydroxyacyl-[acyl-carrier protein] + Nicotinamide adenine dinucleotide phosphate | cytosol | 1.1.1.100 | HMPREF9564_RS10115 or HMPREF9564_RS06135 or HMPREF9564_RS00955 | -
3-hydroxyacyl-[acyl-carrier-protein] dehydratase (n-C4:0) | (3R)-3-Hydroxyacyl-[acyl-carrier protein] → But-2-enoyl-[acyl-carrier protein] + Water | cytosol | 4.2.1.59 | - | -
enoyl-[acyl-carrier-protein] reductase (NADH) (n-C4:0) | But-2-enoyl-[acyl-carrier protein] + proton + Nicotinamide adenine dinucleotide - reduced → Butyryl-ACP (n-C4:0ACP) + Nicotinamide adenine dinucleotide | cytosol | 1.3.1.9 | HMPREF9564_RS06130 | -
3-oxoacyl-[acyl-carrier-protein] synthase (n-C6:0) | Butyryl-ACP (n-C4:0ACP) + proton + Malonyl-[acyl-carrier protein] → 3-Oxohexanoyl-[acyl-carrier protein] + acyl carrier protein + Carbon dioxide | cytosol | 2.3.1.41 | HMPREF9564_RS02715 and HMPREF9564_RS02725 | -
3-oxoacyl-[acyl-carrier-protein] reductase (n-C6:0) | 3-Oxohexanoyl-[acyl-carrier protein] + proton + Nicotinamide adenine dinucleotide phosphate - reduced ⇌ (R)-3-Hydroxyhexanoyl-[acyl-carrier protein] + Nicotinamide adenine dinucleotide phosphate | cytosol | 1.1.1.100 | HMPREF9564_RS10115 or HMPREF9564_RS00955 or HMPREF9564_RS06135 | -
3-hydroxyacyl-[acyl-carrier-protein] dehydratase (n-C6:0) | (R)-3-Hydroxyhexanoyl-[acyl-carrier protein] → Water + trans-Hex-2-enoyl-[acyl-carrier protein] | cytosol | 4.2.1.59 | - | -
enoyl-[acyl-carrier-protein] reductase (NADH) (n-C6:0) | proton + Nicotinamide adenine dinucleotide - reduced + trans-Hex-2-enoyl-[acyl-carrier protein] → Hexanoyl-ACP (n-C6:0ACP) + Nicotinamide adenine dinucleotide | cytosol | 1.3.1.9 | HMPREF9564_RS06130 | -
3-oxoacyl-[acyl-carrier-protein] synthase (n-C8:0) | proton + Hexanoyl-ACP (n-C6:0ACP) + Malonyl-[acyl-carrier protein] → 3-Oxooctanoyl-[acyl-carrier protein] + acyl carrier protein + Carbon dioxide | cytosol | 2.3.1.41 | HMPREF9564_RS02715 and HMPREF9564_RS02725 | -
3-oxoacyl-[acyl-carrier-protein] reductase (n-C8:0) | 3-Oxooctanoyl-[acyl-carrier protein] + proton + Nicotinamide adenine dinucleotide phosphate - reduced ⇌ (R)-3-Hydroxyoctanoyl-[acyl-carrier protein] + Nicotinamide adenine dinucleotide phosphate | cytosol | 1.1.1.100 | HMPREF9564_RS10115 or HMPREF9564_RS06135 or HMPREF9564_RS00955 | -
3-hydroxyacyl-[acyl-carrier-protein] dehydratase (n-C8:0) | (R)-3-Hydroxyoctanoyl-[acyl-carrier protein] → Water + trans-Oct-2-enoyl-[acyl-carrier protein] | cytosol | 4.2.1.59 | - | -
enoyl-[acyl-carrier-protein] reductase (NADH) (n-C8:0) | proton + Nicotinamide adenine dinucleotide - reduced + trans-Oct-2-enoyl-[acyl-carrier protein] → Nicotinamide adenine dinucleotide + Octanoyl-ACP (n-C8:0ACP) | cytosol | 1.3.1.9 | HMPREF9564_RS06130 | -
3-oxoacyl-[acyl-carrier-protein] synthase (n-C10:0) | proton + Malonyl-[acyl-carrier protein] + Octanoyl-ACP (n-C8:0ACP) → 3-Oxodecanoyl-[acyl-carrier protein] + acyl carrier protein + Carbon dioxide | cytosol | 2.3.1.41 | HMPREF9564_RS02715 and HMPREF9564_RS02725 | -
3-oxoacyl-[acyl-carrier-protein] reductase (n-C10:0) | 3-Oxodecanoyl-[acyl-carrier protein] + proton + Nicotinamide adenine dinucleotide phosphate - reduced ⇌ (R)-3-Hydroxydecanoyl-[acyl-carrier protein] + Nicotinamide adenine dinucleotide phosphate | cytosol | 1.1.1.100 | HMPREF9564_RS10115 or HMPREF9564_RS06135 or HMPREF9564_RS00955 | -
3-hydroxyacyl-[acyl-carrier-protein] dehydratase (n-C10:0) | (R)-3-Hydroxydecanoyl-[acyl-carrier protein] → Water + trans-Dec-2-enoyl-[acyl-carrier protein] | cytosol | 4.2.1.59 | - | -
enoyl-[acyl-carrier-protein] reductase (NADH) (n-C10:0) | proton + Nicotinamide adenine dinucleotide - reduced + trans-Dec-2-enoyl-[acyl-carrier protein] → Decanoyl-ACP (n-C10:0ACP) + Nicotinamide adenine dinucleotide | cytosol | 1.3.1.9 | HMPREF9564_RS06130 | -
3-oxoacyl-[acyl-carrier-protein] synthase (n-C12:0) | Decanoyl-ACP (n-C10:0ACP) + proton + Malonyl-[acyl-carrier protein] → 3-Oxododecanoyl-[acyl-carrier protein] + acyl carrier protein + Carbon dioxide | cytosol | 2.3.1.41 | HMPREF9564_RS02725 and HMPREF9564_RS02715 | -
3-oxoacyl-[acyl-carrier-protein] reductase (n-C12:0) | 3-Oxododecanoyl-[acyl-carrier protein] + proton + Nicotinamide adenine dinucleotide phosphate - reduced ⇌ (R)-3-Hydroxydodecanoyl-[acyl-carrier protein] + Nicotinamide adenine dinucleotide phosphate | cytosol | 1.1.1.100 | HMPREF9564_RS00955 or HMPREF9564_RS06135 or HMPREF9564_RS10115 | -
3-hydroxyacyl-[acyl-carrier-protein] dehydratase (n-C12:0) | (R)-3-Hydroxydodecanoyl-[acyl-carrier protein] → Water + trans-Dodec-2-enoyl-[acyl-carrier protein] | cytosol | 4.2.1.59 | - | -
enoyl-[acyl-carrier-protein] reductase (NADH) (n-C12:0) | proton + Nicotinamide adenine dinucleotide - reduced + trans-Dodec-2-enoyl-[acyl-carrier protein] → Dodecanoyl-ACP (n-C12:0ACP) + Nicotinamide adenine dinucleotide | cytosol | 1.3.1.9 | HMPREF9564_RS06130 | -
3-oxoacyl-[acyl-carrier-protein] synthase (n-C14:0) | Dodecanoyl-ACP (n-C12:0ACP) + proton + Malonyl-[acyl-carrier protein] → 3-Oxotetradecanoyl-[acyl-carrier protein] + acyl carrier protein + Carbon dioxide | cytosol | 2.3.1.41 | HMPREF9564_RS02725 and HMPREF9564_RS02715 | -
3-oxoacyl-[acyl-carrier-protein] reductase (n-C14:0) | 3-Oxotetradecanoyl-[acyl-carrier protein] + proton + Nicotinamide adenine dinucleotide phosphate - reduced ⇌ (R)-3-Hydroxytetradecanoyl-[acyl-carrier protein] + Nicotinamide adenine dinucleotide phosphate | cytosol | 1.1.1.100 | HMPREF9564_RS10115 or HMPREF9564_RS00955 or HMPREF9564_RS06135 | -
3-hydroxyacyl-[acyl-carrier-protein] dehydratase (n-C14:0) | (R)-3-Hydroxytetradecanoyl-[acyl-carrier protein] → Water + trans-Tetradec-2-enoyl-[acyl-carrier protein] | cytosol | 4.2.1.59 | - | -
enoyl-[acyl-carrier-protein] reductase (NADH) (n-C14:0) | proton + Nicotinamide adenine dinucleotide - reduced + trans-Tetradec-2-enoyl-[acyl-carrier protein] → Myristoyl-ACP (n-C14:0ACP) + Nicotinamide adenine dinucleotide | cytosol | 1.3.1.9 | HMPREF9564_RS06130 | -
3-oxoacyl-[acyl-carrier-protein] synthase (n-C16:0) | proton + Malonyl-[acyl-carrier protein] + Myristoyl-ACP (n-C14:0ACP) → 3-Oxohexadecanoyl-[acyl-carrier protein] + acyl carrier protein + Carbon dioxide | cytosol | 2.3.1.41 | HMPREF9564_RS02725 and HMPREF9564_RS02715 | -
3-oxoacyl-[acyl-carrier-protein] reductase (n-C16:0) | 3-Oxohexadecanoyl-[acyl-carrier protein] + proton + Nicotinamide adenine dinucleotide phosphate - reduced ⇌ R-3-hydroxypalmitoyl-[acyl-carrier protein] + Nicotinamide adenine dinucleotide phosphate | cytosol | 1.1.1.100 | HMPREF9564_RS10115 or HMPREF9564_RS06135 or HMPREF9564_RS00955 | -
3-hydroxyacyl-[acyl-carrier-protein] dehydratase (n-C16:0) | R-3-hydroxypalmitoyl-[acyl-carrier protein] → Water + trans-Hexadec-2-enoyl-[acyl-carrier protein] | cytosol | 4.2.1.59 | - | -
enoyl-[acyl-carrier-protein] reductase (NADH) (n-C16:0) | proton + Nicotinamide adenine dinucleotide - reduced + trans-Hexadec-2-enoyl-[acyl-carrier protein] → Nicotinamide adenine dinucleotide + Palmitoyl-ACP (n-C16:0ACP) | cytosol | 1.3.1.9 | HMPREF9564_RS06130 | -
3-oxoacyl-[acyl-carrier-protein] synthase (n-C18:0) | proton + Malonyl-[acyl-carrier protein] + Palmitoyl-ACP (n-C16:0ACP) → 3-Oxooctadecanoyl-[acyl-carrier protein] + acyl carrier protein + Carbon dioxide | cytosol | 2.3.1.41 | HMPREF9564_RS02715 and HMPREF9564_RS02725 | -
3-oxoacyl-[acyl-carrier-protein] reductase (n-C18:0) | 3-Oxooctadecanoyl-[acyl-carrier protein] + proton + Nicotinamide adenine dinucleotide phosphate - reduced ⇌ (R)-3-Hydroxyoctadecanoyl-[acyl-carrier protein] + Nicotinamide adenine dinucleotide phosphate | cytosol | 1.1.1.100 | HMPREF9564_RS00955 or HMPREF9564_RS06135 or HMPREF9564_RS10115 | -
3-hydroxyacyl-[acyl-carrier-protein] dehydratase (n-C18:0) | (R)-3-Hydroxyoctadecanoyl-[acyl-carrier protein] → Water + trans-octadec-2-enoyl-[acyl-carrier protein] | cytosol | 4.2.1.59 | - | -
enoyl-[acyl-carrier-protein] reductase (NADH) (n-C18:0) | proton + Nicotinamide adenine dinucleotide - reduced + trans-octadec-2-enoyl-[acyl-carrier protein] → Nicotinamide adenine dinucleotide + Octadecanoyl-ACP (n-C18:0ACP) | cytosol | 1.3.1.9 | HMPREF9564_RS06130 | -

Genes: HMPREF9564_RS10115, HMPREF9564_RS06135, HMPREF9564_RS00955, HMPREF9564_RS02715, HMPREF9564_RS02725, HMPREF9564_RS06130, WP_002515985.1, HMPREF9564_RS06475, HMPREF9564_RS11375, HMPREF9564_RS00535

Subsystem: Fatty acid synthesis